G_Nitrogen metabolism;Histidine metabolism in an organism or community that the file does not name
Subsystem of H. lacustris strain nies (asaldivar93/haematococcus_lacustris), a genome-scale metabolic model of an organism or community that the file does not name. It holds 4 reactions.

reaction | equation | compartment | EC | gene rule | PMID
HISD: histidase | L-Histidine => Ammonium + Urocanate | cytoplasm | - | - | -
URCN: urocanase | H2O + Urocanate => 4-Imidazolone-5-propanoate + H+ | cytoplasm | 4.2.1.49 | - | -
OGMG: 4-oxoglutaramate generation (non-enzymatic) | 4-Imidazolone-5-propanoate + H+ + 3 H2O + 2 NAD+ => 4-oxoglutaramate + Formate + 2 NADH + Ammonium | cytoplasm | - | - | -
HYNE: Hydrolysis (non-enzymatic) | 4-oxoglutaramate + H2O => 2-Oxoglutarate + Ammonium | cytoplasm | - | - | -